Pathway: Metabolic pathways - Monodelphis domestica (gray short-tailed opossum) (part 7 of 14)
KEGG pathway mdo01100
Organism: Monodelphis domestica (gray short-tailed opossum) (Eukaryotes > Animals > Mammals > Didelphimorphia)
Projected from a reference pathway through KEGG orthologs, so not all of it need apply to this organism.

## Further reactions
  3-Oxo-OPC4-CoA <=> (+)-7-Isojasmonic acid CoA. (+)-7-Isojasmonic acid CoA + Acetyl-CoA <=> CoA + 3-Oxo-OPC4-CoA (R07899, EC 2.3.1.16). Catalysed by acetyl-CoA acyltransferase 1: ACAA1.
  Pyruvate <=> Oxaloacetate. ATP + Pyruvate + HCO3- <=> ADP + Orthophosphate + Oxaloacetate (R00344, EC 6.4.1.1). Catalysed by pyruvate carboxylase: PC (100015028).
  Citrate <=> Acetyl-CoA. ATP + Citrate + CoA <=> ADP + Orthophosphate + Acetyl-CoA + Oxaloacetate (R00352, EC 2.3.3.8). Catalysed by ATP citrate (pro-S)-lyase: ACLY (100011977).
  (2S)-Ethylmalonyl-CoA <=> (2R)-Ethylmalonyl-CoA (R09979, EC 5.1.99.1). Catalysed by methylmalonyl-CoA/ethylmalonyl-CoA epimerase: MCEE.
  2-Oxoglutarate <=> L-Glutamate. L-Glutamate + NADP+ + H2O <=> 2-Oxoglutarate + Ammonia + NADPH + H+ (R00248, EC 1.4.1.3). Catalysed by glutamate dehydrogenase (NAD(P)+): GLUD1 (100020220), 103101311.
  D-Erythrose 4-phosphate + Glycerone phosphate <=> Sedoheptulose 1,7-bisphosphate. Sedoheptulose 1,7-bisphosphate <=> Glycerone phosphate + D-Erythrose 4-phosphate (R01829, EC 4.1.2.13). Catalysed by fructose-bisphosphate aldolase, class I: ALDOA, ALDOB, ALDOC.
  3-Methyl-2-oxobutanoic acid <=> L-Valine. L-Valine + 2-Oxoglutarate <=> 3-Methyl-2-oxobutanoic acid + L-Glutamate (R01214, EC 2.6.1.42). Catalysed by branched-chain amino acid aminotransferase: BCAT1.
  (S)-3-Methyl-2-oxopentanoic acid <=> L-Isoleucine. L-Isoleucine + 2-Oxoglutarate <=> (S)-3-Methyl-2-oxopentanoic acid + L-Glutamate (R02199, EC 2.6.1.42). Catalysed by branched-chain amino acid aminotransferase: BCAT1.
  D-Glycerate <=> 2-Phospho-D-glycerate. D-Glycerate + ATP <=> 2-Phospho-D-glycerate + ADP (R08572, EC 2.7.1.165). Catalysed by glycerate 2-kinase: GLYCTK (100030971).
  L-Glutamate <=> L-Glutamyl-tRNA(Glu). tRNA(Glu) + L-Glutamate + ATP <=> L-Glutamyl-tRNA(Glu) + Diphosphate + AMP (R05578, EC 6.1.1.17). Catalysed by glutamyl-tRNA synthetase: EARS2 (100617355); bifunctional glutamyl/prolyl-tRNA synthetase: EPRS1 (100017727).
  Malonyl-[acp] methyl ester <=> 3-Ketoglutaryl-[acp] methyl ester. Malonyl-[acp] methyl ester + Malonyl-[acyl-carrier protein] <=> 3-Ketoglutaryl-[acp] methyl ester + CO2 + Acyl-carrier protein (R10115, EC 2.3.1.179). Catalysed by 3-oxoacyl-[acyl-carrier-protein] synthase II: OXSM.
  Glutaryl-[acp] methyl ester <=> 3-Ketopimeloyl-[acp] methyl ester. Glutaryl-[acp] methyl ester + Malonyl-[acyl-carrier protein] <=> 3-Ketopimeloyl-[acp] methyl ester + CO2 + Acyl-carrier protein (R10119, EC 2.3.1.179). Catalysed by 3-oxoacyl-[acyl-carrier-protein] synthase II: OXSM.
  Dodecanoyl-[acyl-carrier protein] <=> Dodecanoic acid. Dodecanoyl-[acyl-carrier protein] + H2O <=> Acyl-carrier protein + Dodecanoic acid (R04014, EC 3.1.2.21). Catalysed by medium-chain acyl-[acyl-carrier-protein] hydrolase: OLAH (100027206).
  Uridine <=> alpha-D-Ribose 1-phosphate. Uridine + Orthophosphate <=> Uracil + alpha-D-Ribose 1-phosphate (R01876, EC 2.4.2.3). Catalysed by uridine phosphorylase: UPP2 (100021464), UPP1 (100030227).
  Riboflavin <=> FMN. ATP + Riboflavin <=> ADP + FMN (R00549, EC 2.7.1.26). Catalysed by riboflavin kinase: RFK (100019592).
  FMN <=> FAD. ATP + FMN <=> Diphosphate + FAD (R00161, EC 2.7.7.2). Catalysed by FAD synthetase: FLAD1 (100021410).
  5-Methoxy-2-methyl-3-(all-trans-polyprenyl)benzene-1,4-diol <=> 3-Demethylubiquinol. 5-Methoxy-2-methyl-3-(all-trans-polyprenyl)benzene-1,4-diol + Reduced acceptor + Oxygen <=> 3-Demethylubiquinol + Acceptor + H2O (R12067, EC 1.14.99.60). Catalysed by 3-demethoxyubiquinol 3-hydroxylase: COQ7.
  L-Cystathionine <=> L-Homocysteine. L-Cystathionine + H2O <=> L-Homocysteine + Ammonia + Pyruvate (R01286, EC 4.4.1.13). Catalysed by kynurenine---oxoglutarate transaminase / cysteine-S-conjugate beta-lyase / glutamine---phenylpyruvate transaminase: KYAT1 (100013642), KYAT3 (100027687).
  L-Homocysteine <=> L-Methionine. 5-Methyltetrahydrofolate + L-Homocysteine <=> Tetrahydrofolate + L-Methionine (R00946, EC 2.1.1.13). Catalysed by 5-methyltetrahydrofolate--homocysteine methyltransferase: MTR (100028236).
  Cob(II)yrinate a,c diamide <=> Adenosyl cobyrinate a,c diamide. 2 ATP + 2 Cob(II)yrinate a,c diamide + [Reduced NADPH---hemoprotein reductase] <=> 2 Triphosphate + 2 Adenosyl cobyrinate a,c diamide + [Oxidized NADPH---hemoprotein reductase] (R12184, EC 2.5.1.17). Catalysed by cob(I)alamin adenosyltransferase: MMAB (100028469).
  5-Carboxy-2-pentenoyl-CoA <=> (3S)-3-Hydroxyadipyl-CoA. 5-Carboxy-2-pentenoyl-CoA + H2O <=> (3S)-3-Hydroxyadipyl-CoA (R06942, EC 4.2.1.17). Catalysed by enoyl-CoA hydratase: ECHS1; enoyl-CoA hydratase / 3-hydroxyacyl-CoA dehydrogenase / 3,2-trans-enoyl-CoA isomerase: EHHADH; enoyl-CoA hydratase / long-chain 3-hydroxyacyl-CoA dehydrogenase: HADHA.
  (3S)-3-Hydroxyadipyl-CoA <=> 3-Oxoadipyl-CoA. (3S)-3-Hydroxyadipyl-CoA + NAD+ <=> 3-Oxoadipyl-CoA + NADH + H+ (R06941, EC 1.1.1.35). Catalysed by 3-hydroxyacyl-CoA dehydrogenase: HADH; enoyl-CoA hydratase / 3-hydroxyacyl-CoA dehydrogenase / 3,2-trans-enoyl-CoA isomerase: EHHADH.
  D-Fructose 6-phosphate <=> D-Mannose 6-phosphate. D-Mannose 6-phosphate <=> D-Fructose 6-phosphate (R00772, EC 5.3.1.8). Catalysed by mannose-6-phosphate isomerase: MPI (100030023).
  Oxaloacetate <=> L-Aspartate. L-Aspartate + 2-Oxoglutarate <=> Oxaloacetate + L-Glutamate (R00355, EC 2.6.1.1). Catalysed by aspartate aminotransferase, cytoplasmic: GOT1, GOT1L1; aspartate aminotransferase, mitochondrial: GOT2.
  Pyruvate <=> L-Alanine. L-Alanine + 2-Oxoglutarate <=> Pyruvate + L-Glutamate (R00258, EC 2.6.1.2). Catalysed by alanine transaminase: GPT2 (100012906), GPT (100019438).
  L-Glutamate <=> N-Acetyl-L-glutamate. Acetyl-CoA + L-Glutamate <=> CoA + N-Acetyl-L-glutamate (R00259, EC 2.3.1.1). Catalysed by N-acetylglutamate synthase: NAGS (100022816).
  (R)-4'-Phosphopantothenoyl-L-cysteine <=> Pantetheine 4'-phosphate. (R)-4'-Phosphopantothenoyl-L-cysteine <=> Pantetheine 4'-phosphate + CO2 (R03269, EC 4.1.1.36). Catalysed by phosphopantothenoylcysteine decarboxylase: PPCDC (100030167).
  Pantetheine 4'-phosphate <=> Dephospho-CoA. ATP + Pantetheine 4'-phosphate <=> Diphosphate + Dephospho-CoA (R03035, EC 2.7.7.3). Catalysed by phosphopantetheine adenylyltransferase / dephospho-CoA kinase: COASY (100011732).
  7,8-Dihydroneopterin 3'-triphosphate <=> 6-Carboxy-5,6,7,8-tetrahydropterin. 7,8-Dihydroneopterin 3'-triphosphate + H2O <=> 6-Carboxy-5,6,7,8-tetrahydropterin + Acetaldehyde + Triphosphate (R09959, EC 4.1.2.50). Catalysed by 6-pyruvoyltetrahydropterin/6-carboxytetrahydropterin synthase: PTS.
  Acetate <=> Acetyl-CoA. ATP + Acetate + CoA <=> AMP + Diphosphate + Acetyl-CoA (R00235, EC 6.2.1.1). Catalysed by acetyl-CoA synthetase: ACSS2 (100032395), ACSS1 (100033228).
  2-Oxo-3-hydroxy-4-phosphobutanoate <=> O-Phospho-4-hydroxy-L-threonine. O-Phospho-4-hydroxy-L-threonine + 2-Oxoglutarate <=> 2-Oxo-3-hydroxy-4-phosphobutanoate + L-Glutamate (R05085, EC 2.6.1.52). Catalysed by phosphoserine aminotransferase: PSAT1.
  Pyridoxine phosphate <=> Pyridoxal phosphate. Pyridoxine phosphate + Oxygen <=> Hydrogen peroxide + Pyridoxal phosphate (R00278, EC 1.4.3.5). Catalysed by pyridoxamine 5'-phosphate oxidase: PNPO (100020042).
  Thiamin monophosphate <=> Thiamine. Thiamin monophosphate + H2O <=> Thiamine + Orthophosphate (R02135, EC 3.1.3.1, 3.1.3.2). Catalysed by alkaline phosphatase: ALPI, ALPL; low molecular weight phosphotyrosine protein phosphatase: ACP1 (100616835).
  Thiamine <=> Thiamin diphosphate. ATP + Thiamine <=> AMP + Thiamin diphosphate (R00619, EC 2.7.6.2). Catalysed by thiamine pyrophosphokinase: TPK1 (100013205).
  L-Tryptophan <=> Tryptamine. L-Tryptophan <=> Tryptamine + CO2 (R00685, EC 4.1.1.105, 4.1.1.28). Catalysed by aromatic-L-amino-acid/L-tryptophan decarboxylase: DDC.
  2-trans,6-trans-Farnesal <=> Farnesoic acid. 2-trans,6-trans-Farnesal + NAD+ + H2O <=> Farnesoic acid + NADH + H+ (R08146, EC 1.2.1.3). Catalysed by aldehyde dehydrogenase (NAD+): ALDH3A2, ALDH2, ALDH1B1, ALDH16A1.
  L-Threonine <=> 2-Oxobutanoate. L-Threonine <=> 2-Oxobutanoate + Ammonia (R00996, EC 4.3.1.19). Catalysed by threonine dehydratase: 103105655; L-serine/L-threonine ammonia-lyase: SDSL, SDS.
  L-Cystathionine <=> L-Cysteine. L-Cystathionine + H2O <=> L-Cysteine + Ammonia + 2-Oxobutanoate (R01001, EC 4.4.1.1). Catalysed by cystathionine gamma-lyase: CTH (100029728).
  L-Tyrosine <=> Tyramine. L-Tyrosine <=> Tyramine + CO2 (R00736, EC 4.1.1.28). Catalysed by aromatic-L-amino-acid/L-tryptophan decarboxylase: DDC.
  Ammonia <=> L-Glutamine. ATP + L-Glutamate + Ammonia <=> ADP + Orthophosphate + L-Glutamine (R00253, EC 6.3.1.2). Catalysed by glutamine synthetase: GLUL (100017907).
  (2R)-3-Sulfolactate <=> 3-Sulfopyruvate. (2R)-3-Sulfolactate + NAD+ <=> 3-Sulfopyruvate + NADH + H+ (R07136, EC 1.1.1.37). Catalysed by malate dehydrogenase: MDH1; malate dehydrogenase: MDH2.
  N-Acetylornithine <=> L-Ornithine. N-Acetylornithine + H2O <=> Acetate + L-Ornithine (R00669, EC 3.5.1.14). Catalysed by aminoacylase: ACY1 (100031141).
  L-Aspartate <=> beta-Alanine. L-Aspartate <=> beta-Alanine + CO2 (R00489, EC 4.1.1.11, 4.1.1.15). Catalysed by glutamate decarboxylase: GAD1, GAD2, 100024319; sulfinoalanine decarboxylase / aspartate 1-decarboxylase: CSAD (100010648), GADL1 (100031922).
  Pantothenate <=> D-4'-Phosphopantothenate. ATP + Pantothenate <=> ADP + D-4'-Phosphopantothenate (R03018, EC 2.7.1.33). Catalysed by type II pantothenate kinase: PANK1 (100024817), PANK3 (100026148), PANK2 (100031061).
  Dephospho-CoA <=> CoA. ATP + Dephospho-CoA <=> ADP + CoA (R00130, EC 2.7.1.24). Catalysed by phosphopantetheine adenylyltransferase / dephospho-CoA kinase: COASY.
  Acetoacetate <=> (R)-3-Hydroxybutanoate. (R)-3-Hydroxybutanoate + NAD+ <=> Acetoacetate + NADH + H+ (R01361, EC 1.1.1.30). Catalysed by 3-hydroxybutyrate dehydrogenase: BDH1 (100032119).
  Spermine <=> 3-Aminopropanal. Spermine + Oxygen + H2O <=> Spermidine + 3-Aminopropanal + Hydrogen peroxide (R09076, EC 1.5.3.16). Catalysed by spermine oxidase: SMOX (100030883).
  3-Aminopropanal <=> beta-Alanine. 3-Aminopropanal + NAD+ + H2O <=> beta-Alanine + NADH + H+ (R00904, EC 1.2.1.3, 1.2.1.5). Catalysed by aldehyde dehydrogenase (NAD+): ALDH3A2, ALDH2, ALDH1B1, ALDH16A1; aldehyde dehydrogenase (NAD(P)+): ALDH3B1 (100010416), 100020100, ALDH3A1 (100020131); aldehyde dehydrogenase family 9 member A1: ALDH9A1; aldehyde dehydrogenase family 7 member A1: ALDH7A1.
  Caffeine <=> 1,7-Dimethylxanthine. Caffeine + NADPH + Oxygen + H+ <=> 1,7-Dimethylxanthine + NADP+ + Formaldehyde + H2O (R07939, EC 1.14.14.1). Catalysed by cytochrome P450 family 1 subfamily A2: 100029908.
  dTDP-glucose <=> dTDP-4-oxo-6-deoxy-D-glucose. dTDP-glucose <=> dTDP-4-oxo-6-deoxy-D-glucose + H2O (R06513, EC 4.2.1.46). Catalysed by dTDP-glucose 4,6-dehydratase: TGDS (100027223).
  N-Acetyl-alpha-D-galactosamine 1-phosphate <=> UDP-N-acetyl-D-galactosamine. UTP + N-Acetyl-alpha-D-galactosamine 1-phosphate <=> Diphosphate + UDP-N-acetyl-D-galactosamine (R10183, EC 2.7.7.83). Catalysed by UDP-N-acetylglucosamine/UDP-N-acetylgalactosamine diphosphorylase: UAP1, UAP1L1.
  Glycerone <=> Glycerone phosphate. ATP + Glycerone <=> ADP + Glycerone phosphate (R01011, EC 2.7.1.29). Catalysed by triose/dihydroxyacetone kinase / FAD-AMP lyase (cyclizing): TKFC (100029804).
  L-Arginine <=> Agmatine. L-Arginine <=> Agmatine + CO2 (R00566, EC 4.1.1.19). Catalysed by arginine decarboxylase: AZIN2 (100026129).
  (S)-Malate <=> Pyruvate + CO2. (S)-Malate + NADP+ <=> Pyruvate + CO2 + NADPH + H+ (R00216, EC 1.1.1.40). Catalysed by malate dehydrogenase (oxaloacetate-decarboxylating)(NADP+): ME1 (100024530), ME3 (100025953), 100029738.
  Sulfate <=> Adenylyl sulfate. ATP + Sulfate <=> Diphosphate + Adenylyl sulfate (R00529, EC 2.7.7.4). Catalysed by 3'-phosphoadenosine 5'-phosphosulfate synthase: PAPSS1 (100012218), PAPSS2 (100022288).
  Adenylyl sulfate <=> 3'-Phosphoadenylyl sulfate. ATP + Adenylyl sulfate <=> ADP + 3'-Phosphoadenylyl sulfate (R00509, EC 2.7.1.25). Catalysed by 3'-phosphoadenosine 5'-phosphosulfate synthase: PAPSS1, PAPSS2.
  2,5-Dioxopentanoate <=> 2-Oxoglutarate. 2,5-Dioxopentanoate + NADP+ + H2O <=> 2-Oxoglutarate + NADPH + H+ (R00264, EC 1.2.1.3). Catalysed by aldehyde dehydrogenase (NAD+): ALDH3A2, ALDH2, ALDH1B1, ALDH16A1.
  Phenylpyruvate <=> L-Phenylalanine. L-Phenylalanine + 2-Oxoglutarate <=> Phenylpyruvate + L-Glutamate (R00694, EC 2.6.1.1, 2.6.1.5). Catalysed by tyrosine aminotransferase: TAT; aspartate aminotransferase, cytoplasmic: GOT1, GOT1L1; aspartate aminotransferase, mitochondrial: GOT2.
  alpha-D-Glucose 6-phosphate <=> D-Glucose 1-phosphate. D-Glucose 1-phosphate <=> alpha-D-Glucose 6-phosphate (R00959, EC 5.4.2.2). Catalysed by phosphoglucomutase: PGM1; phosphoglucomutase / phosphopentomutase: PGM2 (100022672), 100027227.
  L-Glutamate 5-semialdehyde <=> L-Glutamate. L-Glutamate 5-semialdehyde + NADP+ + H2O <=> L-Glutamate + NADPH + H+ (R13148, EC 1.2.1.88). Catalysed by 1-pyrroline-5-carboxylate dehydrogenase: ALDH4A1 (100619338).
  D-Mannose 6-phosphate <=> 3-Deoxy-D-glycero-D-galacto-non-2-ulopyranosonate 9-phosphate. Phosphoenolpyruvate + D-Mannose 6-phosphate + H2O <=> 3-Deoxy-D-glycero-D-galacto-non-2-ulopyranosonate 9-phosphate + Orthophosphate (R11439, EC 2.5.1.132). Catalysed by sialic acid synthase: NANS.
  3-Deoxy-D-glycero-D-galacto-non-2-ulopyranosonate <=> CMP-3-deoxy-D-glycero-D-galacto-non-2-ulopyranosonate. CTP + 3-Deoxy-D-glycero-D-galacto-non-2-ulopyranosonate <=> Diphosphate + CMP-3-deoxy-D-glycero-D-galacto-non-2-ulopyranosonate (R11441, EC 2.7.7.92). Catalysed by N-acylneuraminate/3-deoxy-D-glycero-D-galacto-nononate cytidylyltransferase: CMAS.
  UDP-glucuronate <=> UDP-D-xylose. UDP-glucuronate <=> UDP-D-xylose + CO2 (R01384, EC 4.1.1.35). Catalysed by UDP-glucuronate decarboxylase: UXS1 (100019158).
  myo-Inositol <=> D-Glucuronate. myo-Inositol + Oxygen <=> D-Glucuronate + H2O (R01184, EC 1.13.99.1). Catalysed by inositol oxygenase: MIOX (100011664).
  N-Acetyl-D-glucosamine <=> N-Acetyl-D-glucosamine 6-phosphate. ATP + N-Acetyl-D-glucosamine <=> ADP + N-Acetyl-D-glucosamine 6-phosphate (R01201, EC 2.7.1.59). Catalysed by N-acetylglucosamine kinase: NAGK (100011611).
  L-Ornithine <=> Putrescine. L-Ornithine <=> Putrescine + CO2 (R00670, EC 4.1.1.17). Catalysed by ornithine decarboxylase: ODC1 (100027936), 100032457, 100032466.
  Lc3Cer <=> Paragloboside. UDP-D-galactose + Lc3Cer <=> UDP + Paragloboside (R05977, EC 2.4.1.275, 2.4.1.-). Catalysed by beta-1,4-galactosyltransferase 1: B4GALT1; beta-1,4-galactosyltransferase 2: B4GALT2; beta-1,4-galactosyltransferase 3: 100028240, B4GALT3; beta-1,4-galactosyltransferase 4: B4GALT4 (100015888).
  Hexadecanoic acid <=> Palmitoyl-CoA. ATP + Hexadecanoic acid + CoA <=> AMP + Palmitoyl-CoA + Diphosphate (R01280, EC 6.2.1.3). Catalysed by long-chain-fatty-acid---CoA ligase: ACSL1 (100012070), ACSL4 (100013435), ACSL3 (100015666), ACSL6 (100018120), ACSL5 (100027738); long-chain-fatty-acid---CoA ligase: 100025546, 100025567, ACSBG1 (100026194).
  Ubiquinone + NADH + H+ => Ubiquinol + NAD+. Ubiquinone + NADH + H+ + 4 H+ <=> Ubiquinol + NAD+ + 4 H+ (R11945, EC 7.1.1.2). Catalysed by NADH-ubiquinone oxidoreductase chain 1: ND1 (3074661); NADH-ubiquinone oxidoreductase chain 2: ND2 (3074668); NADH-ubiquinone oxidoreductase chain 3: ND3 (3074658); NADH-ubiquinone oxidoreductase chain 4: ND4 (3074656); NADH-ubiquinone oxidoreductase chain 4L: ND4L (3074657); NADH-ubiquinone oxidoreductase chain 5: ND5 (3074665); NADH-ubiquinone oxidoreductase chain 6: ND6 (3074664); NADH dehydrogenase (ubiquinone) Fe-S protein 1: NDUFS1 (100017188); NADH dehydrogenase (ubiquinone) Fe-S protein 2: NDUFS2 (100028959); NADH dehydrogenase (ubiquinone) Fe-S protein 3: NDUFS3 (100016907); NADH dehydrogenase (ubiquinone) Fe-S protein 7: NDUFS7 (100020933); NADH dehydrogenase (ubiquinone) Fe-S protein 8: NDUFS8 (100618522); NADH dehydrogenase (ubiquinone) flavoprotein 1: NDUFV1 (100013993); NADH dehydrogenase (ubiquinone) flavoprotein 2: NDUFV2 (100016466).
  Ubiquinone + Succinate <=> Ubiquinol + Fumarate (R13223, EC 1.3.5.1). Catalysed by succinate dehydrogenase (ubiquinone) flavoprotein subunit: SDHA; succinate dehydrogenase (ubiquinone) iron-sulfur subunit: SDHB.
  D-Ribose 5-phosphate <=> 5-Phospho-alpha-D-ribose 1-diphosphate. ATP + D-Ribose 5-phosphate <=> AMP + 5-Phospho-alpha-D-ribose 1-diphosphate (R01049, EC 2.7.6.1). Catalysed by ribose-phosphate pyrophosphokinase: PRPS1 (100014432), PRPS2 (100017982).
  (Glc)3 (GlcNAc)2 (Man)9 (PP-Dol)1 + Protein asparagine <=> Dolichyl diphosphate + (Glc)3 (GlcNAc)2 (Man)9 (Asn)1. Protein asparagine + G00008 <=> Dolichyl diphosphate + G00009 (R05976, EC 2.4.99.18). Catalysed by dolichyl-diphosphooligosaccharide---protein glycosyltransferase subunit 4: OST4 (100618768); dolichyl-diphosphooligosaccharide---protein glycosyltransferase: STT3A (100016135); dolichyl-diphosphooligosaccharide---protein glycosyltransferase subunit 1 (ribophorin I): 100023506, RPN1 (100028151); dolichyl-diphosphooligosaccharide---protein glycosyltransferase subunit 2 (ribophorin II): RPN2 (100032810); dolichyl-diphosphooligosaccharide---protein glycosyltransferase subunit DAD1/OST2: DAD1 (100030246); dolichyl-diphosphooligosaccharide---protein glycosyltransferase subunit DDOST/WBP1: DDOST (100027060).
  ADP + Orthophosphate <=> ATP + H2O. ATP + H2O <=> ADP + Orthophosphate (R00086, EC 3.6.1.15, 3.6.1.5, 3.6.1.-). Catalysed by adenosinetriphosphatase: ENTPD2 (100022598); apyrase: ENTPD8 (100022843), ENTPD1 (100022899), ENTPD8 (100023686), ENTPD3 (100025436); nucleoside-triphosphatase: NTPCR (100021763).
  Malonyl-[acyl-carrier protein] + Hexadecanoyl-[acp] <=> 3-Oxostearoyl-[acp]. Hexadecanoyl-[acp] + Malonyl-[acyl-carrier protein] <=> 3-Oxostearoyl-[acp] + Acyl-carrier protein + CO2 (R07762, EC 2.3.1.179, 2.3.1.199). Catalysed by 3-oxoacyl-[acyl-carrier-protein] synthase II: OXSM; elongation of very long chain fatty acids protein 6: ELOVL6 (100020799).
  Octanoyl-[acp] <=> Octanoic acid. Octanoyl-[acp] + H2O <=> Acyl-carrier protein + Octanoic acid (R08157, EC 3.1.2.21). Catalysed by medium-chain acyl-[acyl-carrier-protein] hydrolase: OLAH.
  Decanoyl-[acp] <=> Decanoic acid. Decanoyl-[acp] + H2O <=> Acyl-carrier protein + Decanoic acid (R08158, EC 3.1.2.21). Catalysed by medium-chain acyl-[acyl-carrier-protein] hydrolase: OLAH.
  Tetradecanoyl-[acp] <=> Tetradecanoic acid. Tetradecanoyl-[acp] + H2O <=> Acyl-carrier protein + Tetradecanoic acid (R08159, EC 3.1.2.14). Catalysed by fatty acid synthase, animal type: FASN.
  Hexadecanoyl-[acp] <=> Hexadecanoic acid. Hexadecanoyl-[acp] + H2O <=> Acyl-carrier protein + Hexadecanoic acid (R01706, EC 2.3.1.85). Catalysed by fatty acid synthase, animal type: FASN.
  Hexadecanoic acid <=> Palmitoyl-CoA. Palmitoyl-CoA + H2O <=> CoA + Hexadecanoic acid (R01274, EC 3.1.2.2, 3.1.2.22). Catalysed by acyl-coenzyme A thioesterase 1/2/4: ACOT2 (100024487); palmitoyl-protein thioesterase: PPT2 (100024015), PPT1 (100032080); acyl-coenzyme A thioesterase 7: ACOT7 (100026645).
  Palmitoyl-CoA + Retinol <=> CoA + Retinyl palmitate (R02367, EC 2.3.1.76). Catalysed by diacylglycerol O-acyltransferase 1: DGAT1; diacylglycerol O-acyltransferase 2-like protein 4: AWAT2 (100014456).
  Links Retinyl palmitate and Hexadecanoic acid + Retinol. Retinyl palmitate + H2O <=> Retinol + Hexadecanoic acid (R02368, EC 3.1.1.-). Catalysed by patatin-like phospholipase domain-containing protein 4: PNPLA4 (100018570).
  Retinol <=> Retinal. Retinol + NAD+ <=> Retinal + NADH + H+ (R02124, EC 1.1.1.1, 1.1.1.105). Catalysed by S-(hydroxymethyl)glutathione dehydrogenase / alcohol dehydrogenase: ADH5 (100618327); retinol dehydrogenase / 3alpha-hydroxysteroid dehydrogenase: DHRS9; retinol dehydrogenase 16: RDH16 (100011050); alcohol dehydrogenase 1/7: 100015779, 100015820, ADH7 (100015858), 100015889; all-trans-retinol dehydrogenase (NAD+): SDR16C5 (100029976); dehydrogenase/reductase SDR family member 7C: DHRS7C (100031331).
  Retinal <=> beta-Carotene. beta-Carotene + Oxygen <=> 2 Retinal (R00032, EC 1.13.11.63). Catalysed by beta-carotene 15,15'-dioxygenase: BCO1 (100031779).
  Retinal <=> Retinoate. Retinal + NAD+ + H2O <=> Retinoate + NADH + H+ (R02123, EC 1.2.1.36). Catalysed by retinal dehydrogenase: ALDH1A2 (100019941), ALDH1A1 (100020742), ALDH1A4 (100020791), ALDH1A5 (100020853), ALDH1A6 (100020879), ALDH1A3 (100616732).
  Retinoate <=> all-trans-4-Hydroxyretinoic acid. Retinoate + [Reduced NADPH---hemoprotein reductase] + Oxygen <=> all-trans-4-Hydroxyretinoic acid + [Oxidized NADPH---hemoprotein reductase] + H2O (R08392, EC 1.14.14.1, 1.14.14.-). Catalysed by cytochrome P450 family 1 subfamily A1: CYP1A1 (100029871); cytochrome P450 family 1 subfamily A2: 100029908; cytochrome P450 family 2 subfamily A: 100015520, 100018858; cytochrome P450 family 2 subfamily B: 100018927; cytochrome P450 family 2 subfamily C: 100020348, 100023149, 100023204, 100023235, 100026569, 100026598, 100026618, 100026637, 100028608; cytochrome P450 family 2 subfamily S1: 100018994; cytochrome P450 family 2 subfamily W1: 100028230; cytochrome P450 family 3 subfamily A: 100010698, 100010745, 100010783, 100010820, 100013114, 100013238; cytochrome P450 family 26 subfamily A: CYP26A1 (100023867); cytochrome P450 family 26 subfamily C: CYP26C1 (100023898); cytochrome P450 family 2 subfamily B6: 100018958.
  Retinal <=> Retinoate. Retinal + Oxygen + H2O <=> Retinoate + Hydrogen peroxide (R02125, EC 1.2.3.1). Catalysed by aldehyde oxidase: AOX2 (100016433), AOX1 (100029977), AOX4 (100030014), 107648868.
  Links Retinol and Retinyl ester. Acyl-CoA + Retinol <=> CoA + Retinyl ester (R02366, EC 2.3.1.76). Catalysed by diacylglycerol O-acyltransferase 1: DGAT1; diacylglycerol O-acyltransferase 2-like protein 4: AWAT2.
  Links Retinyl ester and 11-cis-Retinol. Retinyl ester + H2O <=> 11-cis-Retinol + Fatty acid (R08388, EC 3.1.1.64). Catalysed by retinoid isomerohydrolase / lutein isomerase: RPE65 (100030329).
  11-cis-Retinol <=> 11-cis-Retinyl palmitate. Palmitoyl-CoA + 11-cis-Retinol <=> CoA + 11-cis-Retinyl palmitate (R08381, EC 2.3.1.76). Catalysed by diacylglycerol O-acyltransferase 1: DGAT1.
  11-cis-Retinol <=> 11-cis-Retinyl palmitate. Palmitoylphosphatidylcholine + 11-cis-Retinol <=> 11-cis-Retinyl palmitate + 2-Acyl-sn-glycero-3-phosphocholine (R08389, EC 2.3.1.135). Catalysed by phosphatidylcholine-retinol O-acyltransferase: LRAT (100017333).
  Retinol <=> Retinal. Retinol + NADP+ <=> Retinal + NADPH + H+ (R08379, EC 1.1.1.300, 1.1.1.-). Catalysed by short-chain dehydrogenase/reductase 3: DHRS3 (100010099); dehydrogenase/reductase SDR family member 4: DHRS4 (100030652); retinol dehydrogenase 8: RDH8 (100013649), 100017135, 100026196; retinol dehydrogenase 10: RDH10 (100020635); retinol dehydrogenase 11: RDH11 (100028370); retinol dehydrogenase 12: RDH12 (100028379).
  Links Retinol and Retinyl ester. Phosphatidylcholine + Retinol <=> 2-Acyl-sn-glycero-3-phosphocholine + Retinyl ester (R08387, EC 2.3.1.135). Catalysed by phosphatidylcholine-retinol O-acyltransferase: LRAT.
  CoA <=> Acyl-carrier protein. CoA + Apo-[acyl-carrier protein] <=> Adenosine 3',5'-bisphosphate + Acyl-carrier protein (R01625, EC 2.7.8.-). Catalysed by 4'-phosphopantetheinyl transferase: AASDHPPT (100032562).
  Pantetheine 4'-phosphate <=> Dephospho-CoA. Dephospho-CoA + H2O <=> Pantetheine 4'-phosphate + AMP (R03036, EC 3.6.1.9). Catalysed by ectonucleotide pyrophosphatase/phosphodiesterase family member 1/3: ENPP3 (100031034), ENPP1 (100031043).
  Acetyl-CoA <=> Malonyl-CoA. Malonyl-CoA <=> Acetyl-CoA + CO2 (R00233, EC 4.1.1.9). Catalysed by malonyl-CoA decarboxylase: MLYCD (100027732).
  Malonyl-CoA <=> Very-long-chain 3-oxoacyl-CoA. Very-long-chain acyl-CoA + Malonyl-CoA <=> Very-long-chain 3-oxoacyl-CoA + CO2 + CoA (R10825, EC 2.3.1.199). Catalysed by elongation of very long chain fatty acids protein 6: ELOVL6; elongation of very long chain fatty acids protein 2: ELOVL2 (100026914); elongation of very long chain fatty acids protein 5: ELOVL5 (100014197); elongation of very long chain fatty acids protein 1: ELOVL1 (100014679); elongation of very long chain fatty acids protein 3: ELOVL3 (100029282); elongation of very long chain fatty acids protein 4: ELOVL4 (100017828); elongation of very long chain fatty acids protein 7: ELOVL7 (100032201).
  Acetoacetyl-CoA <=> Acetoacetate. Succinyl-CoA + Acetoacetate <=> Succinate + Acetoacetyl-CoA (R00410, EC 2.8.3.5). Catalysed by 3-oxoacid CoA-transferase: OXCT1 (100018163).
  Acetoacetyl-CoA <=> Acetoacetate. ATP + Acetoacetate + CoA <=> AMP + Diphosphate + Acetoacetyl-CoA (R01357, EC 6.2.1.16). Catalysed by acetoacetyl-CoA synthetase: AACS (100020461).
  Cholesterol <=> Cholesterol sulfate. Cholesterol + Sulfate <=> Cholesterol sulfate + H2O (R08941, EC 3.1.6.2). Catalysed by steryl-sulfatase: STS (100032212).
  Cholesterol <=> Cholesterol sulfate. Cholesterol + 3'-Phosphoadenylyl sulfate <=> Cholesterol sulfate + Adenosine 3',5'-bisphosphate (R08977, EC 2.8.2.2). Catalysed by alcohol sulfotransferase: 100015166, SULT2B1 (100032213).
  3alpha,7alpha-Dihydroxy-5beta-cholestane <=> 3alpha,7alpha,12alpha-Trihydroxy-5beta-cholestane. 3alpha,7alpha-Dihydroxy-5beta-cholestane + [Reduced NADPH---hemoprotein reductase] + Oxygen <=> 3alpha,7alpha,12alpha-Trihydroxy-5beta-cholestane + [Oxidized NADPH---hemoprotein reductase] + H2O (R07204, EC 1.14.14.139). Catalysed by sterol 12-alpha-hydroxylase: 100026525, CYP8B.
  Chenodeoxycholoyl-CoA <=> Chenodeoxycholate. Chenodeoxycholoyl-CoA + AMP + Diphosphate <=> Chenodeoxycholate + CoA + ATP (R08743, EC 6.2.1.7). Catalysed by solute carrier family 27 (fatty acid transporter), member 5: SLC27A5.
  Episterol <=> 5,7,24(28)-Ergostatrienol. Episterol + 2 Ferrocytochrome b5 + Oxygen + 2 H+ <=> 5,7,24(28)-Ergostatrienol + 2 Ferricytochrome b5 + 2 H2O (R07505). Catalysed by Delta7-sterol 5-desaturase: SC5D.
  24-Methylenecholesterol <=> 24-epi-Campesterol. 24-Methylenecholesterol + NADPH + H+ <=> 24-epi-Campesterol + NADP+ (R11096, EC 1.3.1.-). Catalysed by Delta24-sterol reductase: DHCR24.
  beta-Alanine <=> beta-Alanyl-L-lysine. ATP + L-Lysine + beta-Alanine <=> ADP + Orthophosphate + beta-Alanyl-L-lysine (R00910, EC 6.3.2.11). Catalysed by carnosine synthase: CARNS1 (100028997).
  beta-Alanine <=> Carnosine. ATP + L-Histidine + beta-Alanine <=> ADP + Orthophosphate + Carnosine (R01164, EC 6.3.2.11). Catalysed by carnosine synthase: CARNS1.
  Carnosine <=> beta-Alanyl-N(pi)-methyl-L-histidine. S-Adenosyl-L-methionine + Carnosine <=> S-Adenosyl-L-homocysteine + beta-Alanyl-N(pi)-methyl-L-histidine (R02144, EC 2.1.1.22). Catalysed by carnosine N-methyltransferase: CARNMT1 (100019997).
  beta-Alanine <=> Carnosine. Carnosine + H2O <=> beta-Alanine + L-Histidine (R01166, EC 3.4.13.18, 3.4.13.20). Catalysed by beta-Ala-His dipeptidase: CNDP1 (100619431); cytosolic nonspecific dipeptidase: CNDP2 (100016094).
  beta-Alanine + N(pi)-Methyl-L-histidine <=> beta-Alanyl-N(pi)-methyl-L-histidine. ATP + N(pi)-Methyl-L-histidine + beta-Alanine <=> ADP + Orthophosphate + beta-Alanyl-N(pi)-methyl-L-histidine (R03286, EC 6.3.2.11). Catalysed by carnosine synthase: CARNS1.
  beta-Alanine + N(pi)-Methyl-L-histidine <=> beta-Alanyl-N(pi)-methyl-L-histidine. beta-Alanyl-N(pi)-methyl-L-histidine + H2O <=> beta-Alanine + N(pi)-Methyl-L-histidine (R03288, EC 3.4.13.20). Catalysed by beta-Ala-His dipeptidase: CNDP1.
  3-Oxopropanoate <=> beta-Alanine. beta-Alanine + 2-Oxoglutarate <=> 3-Oxopropanoate + L-Glutamate (R00908, EC 2.6.1.19). Catalysed by 4-aminobutyrate aminotransferase / (S)-3-amino-2-methylpropionate transaminase: ABAT.
  Propanoyl-CoA <=> (S)-Methylmalonyl-CoA. (S)-Methylmalonyl-CoA <=> Propanoyl-CoA + CO2 (R00923, EC 4.1.1.-). Catalysed by ethylmalonyl-CoA/methylmalonyl-CoA decarboxylase: ECHDC1 (100030825).
  Methylmalonate <=> (R)-Methylmalonyl-CoA. Methylmalonate + CoA + ATP <=> (R)-Methylmalonyl-CoA + AMP + Diphosphate (R03383, EC 6.2.1.-). Catalysed by malonyl-CoA/methylmalonyl-CoA synthetase: ACSF3 (100026661).
  Propanoyl-CoA <=> 2-Methylacetoacetyl-CoA. Propanoyl-CoA + Acetyl-CoA <=> CoA + 2-Methylacetoacetyl-CoA (R00927, EC 2.3.1.16). Catalysed by acetyl-CoA acyltransferase 2: ACAA2; acetyl-CoA acyltransferase: HADHB; acetyl-CoA acyltransferase 1: ACAA1.
  Propanoyl-CoA <=> Enzyme N6-(S-propyldihydrolipoyl)lysine. Propanoyl-CoA + Enzyme N6-(dihydrolipoyl)lysine <=> CoA + Enzyme N6-(S-propyldihydrolipoyl)lysine (R10998, EC 2.3.1.168). Catalysed by 2-oxoisovalerate dehydrogenase E2 component (dihydrolipoyl transacylase): DBT.
  2,5-Dichloro-4-oxohex-2-enedioate <=> 2,5-Dichloro-carboxymethylenebut-2-en-4-olide. 2,5-Dichloro-carboxymethylenebut-2-en-4-olide + H2O <=> 2,5-Dichloro-4-oxohex-2-enedioate (R06835, EC 3.1.1.45). Catalysed by carboxymethylenebutenolidase: CMBL (100013559).
